Luo2022 - iLJ1162-genome-scale metabolic network Shewanella oneidensis MR-1 (matthew169169/aivc): sophoraflavanone G biosynthesis
Organism: Shewanella oneidensis MR-1
4 reactions and 2 genes.
The model file names no subsystems; reactions are grouped by the subsystem or pathway that their identifiers have in BiGG, VMH, KEGG or MetaCyc, so a group may be only a fragment of its pathway.

1. dimethylallyl-diphosphate:leachianone-G 2''-dimethylallyltransferase, EC 2.5.1.71
   DMAPP + Leachianone G → PPi + H+ + Sophoraflavanone G  (cytosol)
   Genes: G_SO_0602 [SO_0602]

2. dimethylallyl_diphosphate_leachianone_G_2_dimethylallyltransferase_c0 (reversible), EC 2.5.1.71
   PPi + H+ + Sophoraflavanone G → DMAPP + Leachianone G  (cytosol)
   Genes: G_SO_0602 [SO_0602]

3. dimethylallyl-diphosphate:naringenin 8-dimethylallyltransferase, EC 2.5.1.70
   DMAPP + Naringenin → PPi + H+ + Flavaprenin  (cytosol)
   Genes: G_SO_1910 [SO_1910]

4. dimethylallyl_diphosphate_naringenin_8_dimethylallyltransferase_c0 (reversible), EC 2.5.1.70
   PPi + H+ + Flavaprenin → DMAPP + Naringenin  (cytosol)
   Genes: G_SO_1910 [SO_1910]